One subsystem of AGORA2 Enterococcus faecalis B2867, a genome-scale metabolic model of Enterococcus faecalis B2867, version 2.01: 71 reactions and 37 genes.

reaction | equation | compartment | EC | gene rule | PMID
2,3-Cyclic UMP 3-nucleotidohydrolase | 2,3-cyclic UMP(1-) + H2O -> 3-UMP(2-) + H+ | cytosol | 3.1.4.16 | SOS_RS15620 or SOS_RS18690 | -
2,3-Cyclic CMP 3-nucleotidohydrolase | 2,3-Cyclic CMP + H2O -> 3-cmp + H+ | cytosol | 3.1.4.16 | SOS_RS15620 or SOS_RS18690 | -
2,3-Cyclic AMP 3-nucleotidohydrolase | 2,3-Cyclic AMP + H2O -> 3-AMP(2-) + H+ | cytosol | 3.1.4.16 | SOS_RS18690 or SOS_RS15620 | -
2,3-Cyclic GMP 3-nucleotidohydrolase | 2,3-Cyclic GMP + H2O -> 3-GMP + H+ | cytosol | 3.1.4.16 | SOS_RS15620 or SOS_RS18690 | -
Adenylate Kinase | AMP + ATP <-> 2 ADP | cytosol | 2.7.4.3 | 1157393.3.223_17.peg | -
adenylate kinase (Inorganic triphosphate) | AMP + triphosphate(5-) <-> ADP + Diphosphate | cytosol | 2.7.4.3 | SOS_RS19250 | -
Adentylate Kinase (GTP) | AMP + GTP <-> ADP + GDP | cytosol | 2.7.4.10, 2.7.4.4 | 1157393.3.223_17.peg | -
Adenylate Cyclase | ATP -> 3,5-cyclic AMP(1-) + Diphosphate | cytosol | 4.6.1.1 | SOS_RS14505 or SOS_RS14505 | -
ADPribose Diphosphatase | ADPribose + H2O -> AMP + 2 H+ + alpha-D-Ribose 5-phosphate | cytosol | 3.6.1.13 | SOS_RS14620 | -
3, 5-Bisphosphate Nucleotidase | H2O + adenosine 3,5-bismonophosphate(4-) -> AMP + phosphate | cytosol | 3.1.3.7, 3.1.3.97 | - | -
ATPcytidine 5-Phosphotransferase | ATP + Cytidine -> ADP + CMP + H+ | cytosol | 2.7.1.213, 2.7.1.48 | SOS_RS06015 | -
cytidine kinase (GTP) | Cytidine + GTP -> CMP + GDP + H+ | cytosol | 2.7.1.213, 2.7.1.48 | SOS_RS06015 | -
Cytidylate Kinase (CMP) | ATP + CMP <-> ADP + CDP | cytosol | 2.7.4.14, 2.7.4.25 | SOS_RS09580 | -
adenylate kinase (CTP) | AMP + CTP <-> ADP + CDP | cytosol | - | 1157393.3.223_17.peg | -
Nucleoside-Diphosphate Kinase (ATP:CDP) | ATP + CDP <-> ADP + CTP | cytosol | 2.7.4.6 | SOS_RS07025 | -
ribonucleoside-triphosphate reductase (CTP) | CTP + Reduced thioredoxin -> dCTP + H2O + Oxidized thioredoxin | cytosol | 1.17.4.2 | SOS_RS14870 | -
adenylate kinase (dCTP) | AMP + dCTP <-> ADP + dCDP | cytosol | - | 1157393.3.223_17.peg | -
Cytidylate Kinase (dCMP) | ATP + dCMP <-> ADP + dCDP | cytosol | 2.7.4.13, 2.7.4.14, 2.7.4.25 | SOS_RS09580 | -
Nucleoside-Diphosphate Kinase (ATP:dCDP) | ATP + dCDP <-> ADP + dCTP | cytosol | 2.7.4.6 | SOS_RS07025 | -
Ribonucleoside-Diphosphate Reductase (CDP) | CDP + Reduced thioredoxin -> dCDP + H2O + Oxidized thioredoxin | cytosol | 1.17.4.1 | SOS_RS20515 and (SOS_RS20525 or SOS_RS09315) and SOS_RS20520 | -
Deoxyuridine Kinase (ATP:Deoxyuridine) | ATP + Deoxyuridine -> ADP + dUMP + H+ | cytosol | 2.7.1.145, 2.7.1.21 | SOS_RS13965 | -
Thymidylate Synthase | dUMP + 5,10-Methylenetetrahydrofolate -> 7,8-Dihydrofolate + dTMP | cytosol | 2.1.1.45 | 1157393.3.1604_20.peg or 1157393.3.3253_20.peg | -
DTMP Kinase | ATP + dTMP -> ADP + dTDP | cytosol | 2.7.4.12, 2.7.4.13, 2.7.4.9 | SOS_RS14920 | -
adenylate kinase (dTTP) | AMP + dTTP <-> ADP + dTDP | cytosol | - | 1157393.3.223_17.peg | -
Nucleoside-Diphosphate Kinase (ATP:dTDP) | ATP + dTDP <-> ADP + dTTP | cytosol | 2.7.4.6 | SOS_RS07025 | -
Deoxyuridine Phosphorylase | Deoxyuridine + phosphate <-> 2-Deoxy-D-ribose 1-phosphate + uracil | cytosol | 2.4.2.1, 2.4.2.2, 2.4.2.3, 2.4.2.4 | (SOS_RS19065 or SOS_RS19060) or SOS_RS19010 | -
Inosine hydrolase | H2O + Inosine -> Hypoxanthine + D-ribose | cytosol | 3.2.2.8 | SOS_RS11340 | -
hypoxanthine dehydrogenase | H2O + Hypoxanthine + NAD+ -> H+ + NADH + Xanthine | cytosol | 1.17.1.4 | SOS_RS14035 or SOS_RS14035 | -
Purine-Nucleoside Phosphorylase (Xanthosine) | phosphate + xanthosine <-> alpha-D-Ribose 1-phosphate + Xanthine | cytosol | 2.4.2.-, 2.4.2.1 | SOS_RS19060 or SOS_RS19065 | -
Purine-Nucleoside Phosphorylase (Adenosine) | Adenosine + phosphate <-> Adenine + alpha-D-Ribose 1-phosphate | cytosol | 2.4.2.1 | SOS_RS19060 or SOS_RS19065 | -
adenine deaminase | Adenine + H2O + H+ -> Hypoxanthine + Ammonium | cytosol | 3.5.4.2 | SOS_RS08005 | -
Nucleoside-Diphosphate Kinase (ATP:GDP) | ATP + GDP <-> ADP + GTP | cytosol | 2.7.4.6 | SOS_RS07025 | -
Nucleoside-Diphosphate Kinase (ATP:UDP) | ATP + UDP <-> ADP + UTP | cytosol | 2.7.4.6 | 1157393.3.1085_16.peg | -
CTP Synthase (NH3) | ATP + Ammonium + UTP -> ADP + CTP + 2 H+ + phosphate | cytosol | 6.3.4.2 | SOS_RS07640 | -
UTPcytidine 5-phosphotransferase | Cytidine + UTP -> CMP + H+ + UDP | cytosol | 2.7.1.48 | SOS_RS06015 | -
ribonucleoside-triphosphate reductase (UTP) | Reduced thioredoxin + UTP -> dUTP + H2O + Oxidized thioredoxin | cytosol | 1.17.4.2 | SOS_RS14870 | -
adenylate kinase (dUTP) | AMP + dUTP <-> ADP + dUDP | cytosol | - | 1157393.3.223_17.peg | -
Nucleoside-Diphosphate Kinase (ATP:dUDP) | ATP + dUDP <-> ADP + dUTP | cytosol | 2.7.4.6 | SOS_RS07025 | -
Uridine triphosphate:AMP phosphotransferase | AMP + UTP <-> ADP + UDP | cytosol | 2.7.4.10 | 1157393.3.223_17.peg | -
5-Nucleotidase (AMP) | AMP + H2O -> Adenosine + phosphate | cytosol | 3.1.3.5 | SOS_RS18690 | -
Ribonucleoside-Diphosphate Reductase (ADP) | ADP + Reduced thioredoxin -> dADP + H2O + Oxidized thioredoxin | cytosol | 1.17.4.1 | SOS_RS20515 and SOS_RS20520 and (SOS_RS20525 or SOS_RS09315) | -
adenylate kinase (dATP) | AMP + dATP <-> ADP + dADP | cytosol | - | 1157393.3.223_17.peg | -
guanylate kinase (GMPdATP) | dATP + GMP <-> dADP + GDP | cytosol | 2.7.4.8 | SOS_RS17215 or SOS_RS14155 | -
Nucleoside-Diphosphate Kinase (ATP:dADP) | ATP + dADP <-> ADP + dATP | cytosol | 2.7.4.6 | SOS_RS07025 | -
ATP:AMP Phosphotransferase Ec:2.7.4.11 | ATP + dAMP(2-) <-> ADP + dADP | cytosol | 2.7.4.11 | SOS_RS19250 | -
Ribonucleoside-Diphosphate Reductase (GDP) | GDP + Reduced thioredoxin -> dGDP + H2O + Oxidized thioredoxin | cytosol | 1.17.4.1 | (SOS_RS09315 or SOS_RS20525) and SOS_RS20520 and SOS_RS20515 | -
adenylate kinase (dGTP) | AMP + dGTP <-> ADP + dGDP | cytosol | - | 1157393.3.223_17.peg | -
Deoxyguanylate Kinase (dGMP:ATP) | ATP + dGMP <-> ADP + dGDP | cytosol | 2.7.4.12, 2.7.4.13, 2.7.4.8 | SOS_RS17215 or SOS_RS14155 | -
Nucleoside-Diphosphate Kinase (ATP:dGDP) | ATP + dGDP <-> ADP + dGTP | cytosol | 2.7.4.6 | SOS_RS07025 | -
Ribonucleoside-Diphosphate Reductase (UDP) | Reduced thioredoxin + UDP -> dUDP + H2O + Oxidized thioredoxin | cytosol | 1.17.4.1 | (SOS_RS20525 or SOS_RS09315) and SOS_RS20520 and SOS_RS20515 | -
ribonucleoside-triphosphate reductase (ATP) | ATP + Reduced thioredoxin -> dATP + H2O + Oxidized thioredoxin | cytosol | 1.17.4.2 | SOS_RS14870 | -
ribonucleoside-triphosphate reductase (GTP) | GTP + Reduced thioredoxin -> dGTP + H2O + Oxidized thioredoxin | cytosol | 1.17.4.2 | SOS_RS14870 | -
Sulfate Adenylyltransferase | ATP + H+ + sulfate -> 5-adenylyl sulfate(2-) + Diphosphate | cytosol | 2.7.7.4 | 1157393.3.1366_11.peg | -
Thymidine Kinase (ATP:Thymidine) | ATP + Thymidine -> ADP + dTMP + H+ | cytosol | 2.7.1.145, 2.7.1.21 | SOS_RS13965 | -
uridylate kinase (UMP) | ATP + UMP -> ADP + UDP | cytosol | 2.7.4.22 | 1157393.3.2326_15.peg | -
Adenylosuccinate Synthase | L-aspartate + GTP + IMP -> N6-(1,2-Dicarboxyethyl)-AMP + GDP + 2 H+ + phosphate | cytosol | 6.3.4.4 | 1157393.3.62.peg | -
ITPcytidine 5-phosphotransferase | Cytidine + ITP(3-) -> CMP + H+ + IDP(3-) | cytosol | 2.7.4.14 | SOS_RS09580 | -
Nucleoside-Diphosphate Kinase (ATP:IDP) | ATP + IDP(3-) <-> ADP + ITP(3-) | cytosol | 2.7.4.6 | SOS_RS07025 | -
Deoxyadenosine Deaminase | 2-deoxyadenosine + H2O + H+ -> Deoxyinosine + Ammonium | cytosol | 3.5.4.4 | SOS_RS19000 | -
Deoxyadenosine Kinase | ATP + 2-deoxyadenosine -> ADP + dAMP(2-) + H+ | cytosol | 2.7.1.145, 2.7.1.74, 2.7.1.76 | SOS_RS05625 and SOS_RS05625 | -
5-Nucleotidase (dAMP) | dAMP(2-) + H2O -> 2-deoxyadenosine + phosphate | cytosol | 3.1.3.5, 3.1.3.89 | SOS_RS18690 | -
Guanylate Kinase (GMP:ATP) | ATP + GMP <-> ADP + GDP | cytosol | 2.7.4.8 | SOS_RS14155 or SOS_RS17215 | -
GMP Reductase | GMP + 2 H+ + NADPH -> IMP + NADP+ + Ammonium | cytosol | 1.7.1.7 | 1157393.3.2355.peg | -
IMP Dehydrogenase | H2O + IMP + NAD+ -> H+ + NADH + Xanthosine 5-phosphate | cytosol | 1.1.1.205 | 1157393.3.168_19.peg or 1157393.3.1949_19.peg | -
GMP Synthase | ATP + L-glutamine + H2O + Xanthosine 5-phosphate -> AMP + L-glutamate + GMP + 2 H+ + Diphosphate | cytosol | 6.3.5.2 | 1157393.3.8_17.peg | -
5-Nucleotidase (GMP) | GMP + H2O -> Guanosine + phosphate | cytosol | 3.1.3.5 | SOS_RS18690 | -
Guanosine ribohydrolase | Guanosine + H2O -> Guanine + D-ribose | cytosol | 3.2.2.1 | SOS_RS11340 | -
5-Nucleotidase (XMP) | H2O + Xanthosine 5-phosphate -> phosphate + xanthosine | cytosol | 3.1.3.5 | SOS_RS18690 | -
Xanthosine hydrolase | H2O + xanthosine -> D-ribose + Xanthine | cytosol | 3.2.2.8 | SOS_RS11340 | -
5-Nucleotidase (dGMP) | dGMP + H2O -> Deoxyguanosine + phosphate | cytosol | 3.1.3.5, 3.1.3.89 | SOS_RS18690 | -
ATP:Deoxyguanosine 5-Phosphotransferase | ATP + Deoxyguanosine -> ADP + dGMP + H+ | cytosol | 2.7.1.113 | SOS_RS05625 and SOS_RS05625 | -

Genes: SOS_RS15620, SOS_RS18690, SOS_RS08005, 1157393.3.223_17.peg, SOS_RS19250, SOS_RS14505, SOS_RS14620, 1157393.3.62.peg, SOS_RS07640, SOS_RS06015, SOS_RS09580, SOS_RS19000, SOS_RS05625, SOS_RS17215, SOS_RS14155, SOS_RS14920, SOS_RS13965, SOS_RS19065, SOS_RS19060, SOS_RS19010, 1157393.3.2355.peg, 1157393.3.8_17.peg, SOS_RS11340, SOS_RS14035, 1157393.3.168_19.peg, 1157393.3.1949_19.peg, SOS_RS07025, 1157393.3.1085_16.peg, SOS_RS20515, SOS_RS20520, SOS_RS20525, SOS_RS09315, SOS_RS14870, 1157393.3.1366_11.peg, 1157393.3.1604_20.peg, 1157393.3.3253_20.peg, 1157393.3.2326_15.peg

Subsystem: Nucleotide interconversion